Lysine biosynthesis in Staphylococcus aureus subsp. aureus JH9
Subsystem of 359786.13 (emmamglass/PATHGENN), a genome-scale metabolic model of Staphylococcus aureus subsp. aureus JH9. It holds 10 reactions and 17 genes.
The model file names no subsystems; reactions are grouped by the subsystem or pathway that their identifiers have in BiGG, VMH, KEGG or MetaCyc, so a group may be only a fragment of its pathway.
Identifiers like wei:EQG49_11605 are KEGG genes, often of other species, which seem to stand in for this genome's matching genes.

reaction | equation | compartment | EC | gene rule | PMID
rxn03030_c: Acetyl-CoA:L-2,3,4,5-tetrahydrodipicolinate N2-acetyltransferase | Acetyl-CoA + tetrahydrodipicolinate + H2O ⇌ L-2-Acetamido-6-oxopimelate + CoA | cytosol | 2.3.1.89 | wei:EQG49_11605 or sau:SA1229 | -
rxn03086_c: Acetyl-L,L-diaminopimelate aminotransferase | 2-Oxoglutarate + N-acetyl-LL-2,6-diaminopimelate ⇌ L-Glutamate + L-2-Acetamido-6-oxopimelate | cytosol | 2.6.1.- | sau:SA0902 | -
rxn17384_c: 2-Aminoadipic Aminotransferase | L-2-Aminoadipate + 2-Oxoglutarate ⇌ 2-Oxoadipate + L-Glutamate | cytosol | 2.6.1.39 | dfg:B0537_08985 or cazo:G3A45_01270 or cad:Curi_c14420 | -
rxn01973_c: N-Succinyl-LL-2,6-diaminoheptanedioate amidohydrolase | N-Succinyl-L-2,6-diaminopimelate + H2O ⇌ LL-2,6-Diaminopimelate + Succinate | cytosol | 3.5.1.18 | sau:SA1572 or cml:BN424_3161 or sau:SA1814 | -
rxn01972_c: N6-Acetyl-LL-2,6-diaminoheptanedioate amidohydrolase | N-acetyl-LL-2,6-diaminopimelate + H2O ⇌ LL-2,6-Diaminopimelate + Acetate | cytosol | 3.5.1.47 | roc:HF520_15070 | -
rxn27788_c: DAP-decarboxylase | meso-2,6-Diaminopimelate + H+ → L-Lysine + CO2 | cytosol | 4.1.1.20 | mdn:JT25_023180 or sau:SA1232 | -
rxn27816_c: (S)-2,3,4,5-tetrahydropyridine-2,6-dicarboxylate:NAD(P)+ oxidoreductase | NAD + tetrahydrodipicolinate ⇌ Dihydrodipicolinate + NADH + H+ | cytosol | 1.3.1.26 | sah:SaurJH1_1486 | -
rxn27815_c: (S)-2,3,4,5-tetrahydropyridine-2,6-dicarboxylate:NAD(P)+ oxidoreductase | NADP + tetrahydrodipicolinate ⇌ NADPH + H+ + Dihydrodipicolinate | cytosol | 1.3.1.26 | sah:SaurJH1_1486 | -
rxn02011_c: Udp-N-Acetylmuramoyl-L-Alanyl-D-Glutamate:(L)-Meso-2,6-Diaminoheptanedioate Gamma-Ligase (Adp-Forming) | ATP + meso-2,6-Diaminopimelate + UDP-N-acetylmuramoyl-L-alanyl-D-glutamate → UDP-N-acetylmuramoyl-L-alanyl-D-gamma-glutamyl-meso-2-6-diaminopimelate + ADP + Phosphate + H+ | cytosol | 6.3.2.13 | - | -
rxn13914_c: UDP-N-acetylmuramoyl-L-alanyl-D-glutamyl-meso-2,6-diaminopimeloyl-D-alanyl-D-alanine synthetase | Ala-Ala + UDP-N-acetylmuramoyl-L-alanyl-D-gamma-glutamyl-meso-2-6-diaminopimelate + ATP ⇌ ADP + Phosphate + H+ + UDP-N-acetylmuramoyl-L-alanyl-D-glutamyl-6-carboxy-L-lysyl-D-alanyl- D-alanine | cytosol | 6.3.2.10, 6.3.2.15 | sau:SA1886 or hmo:HM1_1592 or halk:CUU95_12670 or slac:SKTS_14590 | -

Genes: wei:EQG49_11605, sau:SA1229, sau:SA1572, cml:BN424_3161, sau:SA1814, sau:SA1886, hmo:HM1_1592, halk:CUU95_12670, slac:SKTS_14590, dfg:B0537_08985, cazo:G3A45_01270, cad:Curi_c14420, mdn:JT25_023180, sau:SA1232, roc:HF520_15070, sau:SA0902, sah:SaurJH1_1486